# De Novo Triacylglycerol Biosynthesis TG(i-20:0/i-20:0/16:0) (SMP0107546, PW108587)

Organism: Rattus norvegicus
Category: Metabolic

## Summary
A triglyceride (TG, triacylglycerol, TAG, or triacylglyceride) is an ester derived from glycerol and three fatty acids. Triglycerides are the main constituents of body fat in humans and other animals, as well as vegetable fat. They are also present in the blood to enable the bidirectional transference of adipose fat and blood glucose from the liver, and are a major component of human skin oils (Wikipedia). De novo biosynthesis of triglycerides is also known as the phosphatidic acid pathway, and it is mainly associated with the liver and adipose tissue. All membrane-localized enzymes are coloured dark green in the image. First, dihydroxyacetone phosphate (or glycerone phosphate) from glycolysis is used by the cytosolic enzyme glycerol-3-phosphate dehydrogenase [NAD(+)] to synthesize sn-glycerol 3-phosphate. Second, the mitochondrial outer membrane enzyme glycerol-3-phosphate acyltransferase esterifies an acyl-group to the sn-1 position of sn-glycerol 3-phosphate to form 1-acyl-sn-glycerol 3-phosphate (lysophosphatidic acid or LPA). The next three steps are localized to the endoplasmic reticulum membrane. The enzyme 1-acyl-sn-glycerol-3-phosphate acyltransferase converts LPA into phosphatidic acid (1,2-diacyl-sn-glycerol 3-phosphate) by esterifying an acyl-group to the sn-2 position of the glycerol backbone. Next, magnesium-dependent phosphatidate phosphatase catalyzes the conversion of phosphatidic acid into diacylglycerol. Last, the enzyme diacylglycerol O-acyltransferase synthesizes triacylglycerol from diacylglycerol and a fatty acyl-CoA.

## Steps
1. NADH + Dihydroxyacetone phosphate + Hydrogen Ion => NAD + Glycerol 3-phosphate; enzyme: Glycerol-3-phosphate dehydrogenase [NAD(+)], cytoplasmic (Gpd1l)
2. Isoeicosanoyl-CoA + Glycerol 3-phosphate => Coenzyme A + LPA(i-20:0/0:0); enzyme: Glycerol-3-phosphate acyltransferase 2, mitochondrial (Gpat2)
3. Transport: LPA(i-20:0/0:0) [Mitochondrial Outer Membrane] => LPA(i-20:0/0:0) [Endoplasmic Reticulum Membrane]
4. LPA(i-20:0/0:0) + Isoeicosanoyl-CoA => Coenzyme A + PA(i-20:0/i-20:0); enzyme: 1-acylglycerol-3-phosphate O-acyltransferase 1
5. Water + PA(i-20:0/i-20:0) => DG(i-20:0/i-20:0/0:0) + Phosphate; enzyme: Lipin 2
6. DG(i-20:0/i-20:0/0:0) + Palmityl-CoA => Coenzyme A + TG(i-20:0/i-20:0/16:0); enzyme: Diacylglycerol O-acyltransferase (Dgat1)

## Linked pathways
Glycolysis via Dihydroxyacetone phosphate

## Proteins
Glycerol-3-phosphate dehydrogenase [NAD(+)] (Gpd1l, D3ZAP9); Glycerol-3-phosphate acyltransferase 2, mitochondrial (Gpat2, D3ZI76); 1-acylglycerol-3-phosphate O-acyltransferase 1; Lipin 2; Diacylglycerol O-acyltransferase 1 (Dgat1, Q9ERM3)

## Metabolites
Coenzyme A; DG(i-20:0/i-20:0/0:0); Dihydroxyacetone phosphate; Glycerol 3-phosphate; Hydrogen Ion; Isoeicosanoyl-CoA; LPA(i-20:0/0:0); NAD; NADH; PA(i-20:0/i-20:0); Palmityl-CoA; Phosphate; TG(i-20:0/i-20:0/16:0); Water